L-valine degradation I in an organism or community that the file does not name
Subsystem of Rpom_0 (C-CoMP-STC/rpom-fba), a genome-scale metabolic model of an organism or community that the file does not name. It holds 7 reactions and 21 genes.
The model file names no subsystems; reactions are grouped by the subsystem or pathway that their identifiers have in BiGG, VMH, KEGG or MetaCyc, so a group may be only a fragment of its pathway.

1. 3-Methyl-2-oxobutanoate:NAD+ oxidoreductase (1.2.1.25-RXN), EC 1.2.1.25
   3-methyl-2-oxobutanoate + CoA + NAD+ → CO2 + isobutanoyl-CoA + NADH  (cytosol)
   Genes: x(1142)

2. 2-Methylpropanoyl-CoA:(acceptor) 2,3-oxidoreductase (MEPROPCOA-FAD-RXN), EC 1.3.8.-
   FAD + isobutanoyl-CoA + H+ → FADH2 + methylacrylyl-CoA  (cytosol)
   Genes: x(1147)

3. Enoyl hydrase (METHYLACYLYLCOA-HYDROXY-RXN), EC 4.2.1.17
   (S)-3-hydroxy-isobutanoyl-CoA ⇌ methylacrylyl-CoA + H2O  (cytosol)
   Genes: x(1045) or x(1044) or x(1043) or x(1060) or x(1042) or x(1041) or x(1040) or x(1039) or x(1038) or x(1037)

4. L-3-Amino-isobutanoate:2-oxoglutarate aminotransferase (2.6.1.22-RXN), EC 2.6.1.22
   2-oxoglutarate + (S)-3-amino-2-methylpropanoate ⇌ (S)-methylmalonate-semialdehyde + L-glutamate  (cytosol)
   Genes: x(696)

5. RXN-11213, EC 1.2.1.27
   (S)-methylmalonate-semialdehyde + CoA + NAD+ + H2O → hydrogencarbonate + NADH + propanoyl-CoA + H+  (cytosol)
   Genes: x(351)

6. 3-hydroxy-2-methylpropanoyl-CoA hydrolase (3-HYDROXYISOBUTYRYL-COA-HYDROLASE-RXN), EC 3.1.2.4
   (S)-3-hydroxy-isobutanoyl-CoA + H2O → CoA + (S)-3-hydroxy-isobutanoate + H+  (cytosol)
   Genes: x(601)

7. 3-HYDROXYISOBUTYRATE-DEHYDROGENASE-RXN, EC 1.1.1.31
   (S)-3-hydroxy-isobutanoate + NAD+ → (S)-methylmalonate-semialdehyde + NADH + H+  (cytosol)
   Genes: x(496) or x(916) or x(495) or x(494) or x(493)

Genes: x, 1142, 696, 496, 916, 495, 494, 493, 601, 1147, 1045, 1044, 1043, 1060, 1042, 1041, 1040, 1039, 1038, 1037, 351